Rectum.out.p_ctg.gfa.seq.fa.len.circular.fa.047 (ParkinsonLab/ChickenGIT_modeling): ethylene biosynthesis II (microbes)
Organism: an organism or community that the file does not name
6 reactions and 1 gene.

reaction | equation | compartment | EC | gene rule | PMID
rxn00183_c0: L-Glutamate 5-semialdehyde:NAD+ oxidoreductase | H2O + NAD + L-Glutamate5-semialdehyde -> 2 H+ + NADH + L-Glutamate | cytosol | 1.2.1.88, 1.5.1.12 | Rectum_out_p_ctg_gfa_seq_fa_len_circular_1582658_1584088 | -
rxn00503_c0: (S)-1-pyrroline-5-carboxylate:NAD+ oxidoreductase | 2 H2O + NAD + 1-Pyrroline-5-carboxylate -> H+ + NADH + L-Glutamate | cytosol | 1.2.1.88, 1.5.1.12 | Rectum_out_p_ctg_gfa_seq_fa_len_circular_1582658_1584088 | -
rxn00504_c0: (S)-1-pyrroline-5-carboxylate:NADP+ oxidoreductase | 2 H2O + NADP + 1-Pyrroline-5-carboxylate -> H+ + L-Glutamate + NADPH | cytosol | 1.2.1.88, 1.5.1.12 | Rectum_out_p_ctg_gfa_seq_fa_len_circular_1582658_1584088 | -
rxn03071_c0: L-1-Pyrroline-3-hydroxy-5-carboxylate:NAD+ oxidoreductase | 2 H2O + NAD + 3-Hydroxy-L-1-pyrroline-5-carboxylate <-> H+ + NADH + 4-Hydroxy-L-glutamate | cytosol | 1.2.1.88, 1.5.1.12 | Rectum_out_p_ctg_gfa_seq_fa_len_circular_1582658_1584088 | -
rxn03072_c0: L-1-Pyrroline-3-hydroxy-5-carboxylate:NADP+ oxidoreductase | 2 H2O + NADP + 3-Hydroxy-L-1-pyrroline-5-carboxylate <-> H+ + NADPH + 4-Hydroxy-L-glutamate | cytosol | 1.2.1.88, 1.5.1.12 | Rectum_out_p_ctg_gfa_seq_fa_len_circular_1582658_1584088 | -
rxn03424_c0: L-erythro-4-Hydroxyglutamate:NAD+ oxidoreductase | 2 H+ + NADH + 4-Hydroxy-L-glutamate <-> H2O + NAD + L-4-Hydroxyglutamatesemialdehyde | cytosol | 1.2.1.88, 1.5.1.12 | Rectum_out_p_ctg_gfa_seq_fa_len_circular_1582658_1584088 | -